# Cardiolipin Biosynthesis CL(10:0/12:0/20:0/26:1(11Z)) (SMP0003108, PW003906)

Organism: Saccharomyces cerevisiae
Category: Metabolite Pathway / Metabolic

## Summary
The biosynthesis of cardiolipin (CL) begins in the endoplasmic reticulum. Glycerone phosphate interacts with an NADPH resulting in the release of NADP and glycerol 3-phosphate. Glycerol 3-phosphate reacts with glycerol-3-phosphate O-acyltransferase resulting in the release of 1-acyl-sn-glycerol 3-phosphate (lysophosphatidic acid or LysoPA). The resulting compound reacts with an acyl-CoA via lysophosphatidate acyltransferase, resulting in the release of a phosphatidic acid (PA or 1,2-diacyl-sn-glycerol 3-phosphate). Phosphatidic acid is transported to the mitochondrial outer membrane. Once in, it gets transported into the mitochondrial inner membrane. The phosphatidic acid reacts with cytidine triphosphate through a phosphatidate cytidyltransferase resulting in the release of a CDP-diacylglycerol (CDP-DG). The resulting compound reacts with a glycerol 3-phosphate through a CDP-diacylglycerol-glycerol-3-phosphate 3-phosphatidyltransferase resulting in the release of cytidine monophosphate and phosphatidylglycerophosphate (PGP). PGP reacts with phosphatidylglycerophosphatase GEP4 resulting in the release of phosphatidylglycerol (PG). PG reacts with a CDP-DG through a cardiolipin synthase resulting in the release of CL and cytidine monophosphate. Cardiolipin remodelling begins with the removal of an acyl chain to form 1-monolysocardiolipin (1-MLCL) via the lipase Cld1p. This is followed by the enzyme Taz1p transferring an acyl chain from a phospholipid (e.g. phosphatidylcholine) to reform cardiolipin.

## Steps
1. Hydrogen Ion + Glycerone phosphate + NADPH => NADP + Glycerol 3-phosphate
2. (2E)-Hexadecenoyl-CoA + Glycerol 3-phosphate => Coenzyme A + 1-palmitoylglycerol 3-phosphate; enzyme: Glycerol-3-phosphate O-acyltransferase (GPT2, SCT1)
3. Palmityl-CoA + 1-palmitoylglycerol 3-phosphate => Coenzyme A + PA(10:0/12:0); enzyme: oleoyl-CoA: lysophosphatidate acyltransferase (LOA1, ALE1, TGL4, SLC1, TGL5)
4. Transport: PA(10:0/12:0) [Endoplasmic Reticulum] => PA(10:0/12:0) [Mitochondrial Outer Membrane]; transporter: ERMES COMPLEX (MMM1, MDM12, MDM10, MDM34)
5. Transport: PA(10:0/12:0) [Mitochondrial Outer Membrane] => PA(10:0/12:0) [Inner Membrane]; transporter: Ups1/Mdm35p heterodimer (UPS1, MDM35)
6. PA(10:0/12:0) + Cytidine triphosphate + Hydrogen Ion => CDP-DG(10:0/12:0) + Pyrophosphate; enzyme: Phosphatidate cytidylyltransferase (CDS1, TAM41); EC 2.7.7.41
7. CDP-DG(10:0/12:0) + Glycerol 3-phosphate => Cytidine monophosphate + PGP(16:0/16:0) + Hydrogen Ion; enzyme: CDP-diacylglycerol--glycerol-3-phosphate 3-phosphatidyltransferase (PGS1); EC 2.7.8.5
8. Water + PGP(16:0/16:0) => PG(16:0/16:0) + Phosphate; enzyme: Phosphatidylglycerophosphatase GEP4, mitochondrial (GEP4); EC 3.1.3.27
9. PG(16:0/16:0) + CDP-DG(20:0/26:1(11Z)) => Cytidine monophosphate + Hydrogen Ion + CL(10:0/12:0/20:0/26:1(11Z)); enzyme: Cardiolipin synthase (CMP-forming) (CRD1); EC 2.7.8.41
10. CL(10:0/12:0/20:0/26:1(11Z)) => CL(10:0/12:0/20:0/26:1(11Z)) (the change is not specified)
11. CL(10:0/12:0/20:0/26:1(11Z)) => 1-MLCL(0:0/10:0/12:0/20:0); enzyme: lipase Cldp1 (CENPK1137D_3078)
12. 1-MLCL(0:0/10:0/12:0/20:0) => 2-MLCL(10:0/12:0/20:0/0:0)
13. 2-MLCL(10:0/12:0/20:0/0:0) => 2-MLCL(10:0/12:0/20:0/0:0) (the change is not specified)
14. 2-MLCL(10:0/12:0/20:0/0:0) => CL(10:0/12:0/20:0/26:1(11Z)); enzyme: transacylase Taz1p (CENPK1137D_1833)

## Proteins
Glycerol-3-phosphate O-acyltransferase 2 (GPT2, P36148); Glycerol-3-phosphate O-acyltransferase 1 (SCT1, P32784); acyl-CoA:lyso-phospholipid acyltransferase (ALE1, Q08548); Probable 1-acyl-sn-glycerol-3-phosphate acyltransferase (SLC1, P33333); Lipase 4 (TGL4, P36165); Lysophosphatidic acid:oleoyl-CoA acyltransferase 1 (LOA1, Q06508); Lipase 5 (TGL5, Q12043); CDP-diacylglycerol--glycerol-3-phosphate 3-phosphatidyltransferase (PGS1, P25578); Phosphatidate cytidylyltransferase, mitochondrial (TAM41, P53230); Phosphatidylglycerophosphatase GEP4, mitochondrial (GEP4, P38812); Protein UPS1, mitochondrial (UPS1, Q05776); Mitochondrial distribution and morphology protein 34 (MDM34, P53083); Phosphatidate cytidylyltransferase (CDS1, P38221); Mitochondrial distribution and morphology protein 35 (MDM35, O60200); Maintenance of mitochondrial morphology protein 1 (MMM1, P41800); Mitochondrial distribution and morphology protein 10 (MDM10, P18409); Mitochondrial distribution and morphology protein 12 (MDM12, Q92328); Cardiolipin synthase (CMP-forming) (CRD1, Q07560); lipase Cldp1 (CENPK1137D_3078, N1P9W4); transacylase Taz1p (CENPK1137D_1833, N1NWI7)

## Metabolites
(2E)-Hexadecenoyl-CoA; 1-MLCL(0:0/10:0/12:0/20:0); 1-palmitoylglycerol 3-phosphate; 2-MLCL(10:0/12:0/20:0/0:0); CDP-DG(10:0/12:0); CDP-DG(20:0/26:1(11Z)); CL(10:0/12:0/20:0/26:1(11Z)); Coenzyme A; Cytidine monophosphate; Cytidine triphosphate; Glycerol 3-phosphate; Glycerone phosphate; Hydrogen Ion; NADP; NADPH; PA(10:0/12:0); PG(16:0/16:0); PGP(16:0/16:0); Palmityl-CoA; Phosphate; Pyrophosphate; Water

## References
PMID 8196651, PMID 7961476, PMID 15210723, PMID 7476212, PMID 8789261, PMID 9169874, PMID 11544256, PMID 8196765, PMID 24374639, PMID 7608137, PMID 1332308, PMID 8972579, PMID 8203164